One subsystem of AGORA2 Salmonella enterica subsp enterica serovar Enteritidis str 78 1757, a genome-scale metabolic model of Salmonella enterica subsp enterica serovar Enteritidis str 78 1757, version 2.01: 13 reactions and 14 genes.

1. 3,4-Dihydroxy-2-butanone-4-phosphate synthase, EC 4.1.99.12
   D-ribulose 5-phosphate(2-) => 3,4-dihydroxy-2-butanone 4-phosphate + Formate + proton  (cytosol)
   Genes: 926036.3.1405_6.peg

2. riboflavin synthase, EC 2.5.1.9
   4-(1-D-Ribitylamino)-5-aminouracil + 3,4-dihydroxy-2-butanone 4-phosphate => 6,7-Dimethyl-8-(1-D-ribityl)lumazine + 2 Water + hydrogenphosphate  (cytosol)
   Genes: 926036.3.4395_8.peg

3. riboflavin synthase, EC 2.5.1.9
   2 6,7-Dimethyl-8-(1-D-ribityl)lumazine => 4-(1-D-Ribitylamino)-5-aminouracil + Riboflavin  (cytosol)
   Genes: 926036.3.2697_10.peg

4. Riboflavin Kinase, EC 2.7.1.26
   ATP + Riboflavin => ADP + FMN + proton  (cytosol)
   Genes: 926036.3.567_19_17.peg

5. FMN Adenylyltransferase, EC 2.7.7.2
   ATP + FMN + proton => Flavin adenine dinucleotide oxidized + Diphosphate  (cytosol)
   Genes: 926036.3.567_19_17.peg

6. diaminohydroxyphosphoribosylaminopryrimidine deaminase (25drapp), EC 3.5.4.26
   2,5-Diamino-6-(ribosylamino)-4-(3H)-pyrimidinone 5-phosphate + Water + proton => 5-Amino-6-(5-phosphoribosylamino)uracil + Ammonium  (cytosol)
   Genes: 926036.3.4394_2_5.peg

7. 5-amino-6-(5-phosphoribosylamino)uracil reductase, EC 1.1.1.193
   5-Amino-6-(5-phosphoribosylamino)uracil + proton + Nicotinamide adenine dinucleotide phosphate - reduced => 5-Amino-6-(5-phosphoribitylamino)uracil + Nicotinamide adenine dinucleotide phosphate  (cytosol)
   Genes: 926036.3.4394_2_5.peg

8. pyrimidine phosphatase, EC 3.1.3.-
   5-Amino-6-(5-phosphoribitylamino)uracil + Water => 4-(1-D-Ribitylamino)-5-aminouracil + hydrogenphosphate  (cytosol)

9. Ferroxidase, EC 1.16.3.1
   4 Fe2+ + 4 proton + O2 => 4 Fe3+ + 2 Water  (cytosol)
   Genes: SEEE1757_RS32245

10. GTP cyclohydrolase II, EC 3.5.4.25
   GTP + 3 Water => 2,5-Diamino-6-hydroxy-4-(5-phosphoribosylamino)-pyrimidine + Formate + 2 proton + Diphosphate  (cytosol)
   Genes: 926036.3.2374.peg

11. diaminohydroxyphosphoribosylaminopyrimidine deaminase, EC 3.5.4.26
   2,5-Diamino-6-hydroxy-4-(5-phosphoribosylamino)-pyrimidine + Water + proton => 5-Amino-6-(5-phosphoribosylamino)uracil + Ammonium  (cytosol)
   Genes: SEEE1757_RS44410 and SEEE1757_RS44410

12. GTP diphosphokinase, EC 2.7.6.5
   ATP + GTP => AMP + Guanosine 3-diphosphate 5-triphosphate + proton  (cytosol)
   Genes: SEEE1757_RS29210 or SEEE1757_RS30830

13. 5-Nucleotidase (dTMP), EC 3.1.3.35, 3.1.3.5, 3.1.3.89
   Water + NMN => hydrogenphosphate + N-Ribosylnicotinamide  (cytosol)
   Genes: (SEEE1757_RS26625 or SEEE1757_RS24740 or SEEE1757_RS44790) or SEEE1757_RS28290

Subsystem: Vitamin B2 metabolism